fatty acid elongation -- saturated in Saccharomyces cerevisiae
Subsystem of Saccharomyces cerevisiae_ActSeekN--2459.900716071449-2881.031673918169 (SandraCastilloPriego/CarveFungi), a genome-scale metabolic model of Saccharomyces cerevisiae. It holds 6 reactions and 1 gene.
The model file names no subsystems; reactions are grouped by the subsystem or pathway that their identifiers have in BiGG, VMH, KEGG or MetaCyc, so a group may be only a fragment of its pathway.

- (R)-3-hydroxy-butanoyl-[acp] + 2 H+ → (2E)-butenoyl-[acp] + H2O in the cytosol. 3-hydroxyacyl-[acyl-carrier-protein] dehydratase (4.2.1.59)_1 (EC 2.3.1.86), encoded by NP_015093.1. KEGG R10208.
- (R)-3-hydroxy-butanoyl-[acp] + 2 H+ → (2E)-butenoyl-[acp] + H2O in the mitochondrion. 3-hydroxyacyl-[acyl-carrier-protein] dehydratase (4.2.1.59)_1 (EC 2.3.1.86), no gene assigned. KEGG R10208.
- (R)-3-hydroxy-hexanoyl-[acp] + 2 H+ → H2O + (2E)-hexenoyl-[acp] in the cytosol. 3-hydroxyacyl-[acyl-carrier-protein] dehydratase (4.2.1.59)_1 (EC 2.3.1.86), encoded by NP_015093.1. KEGG R10208.
- (R)-3-hydroxy-hexanoyl-[acp] + 2 H+ → H2O + (2E)-hexenoyl-[acp] in the mitochondrion. 3-hydroxyacyl-[acyl-carrier-protein] dehydratase (4.2.1.59)_1 (EC 2.3.1.86), no gene assigned. KEGG R10208.
- (R)-3-hydroxy-octanoyl-[acp] + 2 H+ → H2O + (2E)-octenoyl-[acp] in the cytosol. 3-hydroxyacyl-[acyl-carrier-protein] dehydratase (4.2.1.59)_1 (EC 2.3.1.86), encoded by NP_015093.1. KEGG R10208.
- (R)-3-hydroxy-octanoyl-[acp] + 2 H+ → H2O + (2E)-octenoyl-[acp] in the mitochondrion. 3-hydroxyacyl-[acyl-carrier-protein] dehydratase (4.2.1.59)_1 (EC 2.3.1.86), no gene assigned. KEGG R10208.